1206730.4 (emmamglass/ProbioticsAndWomensHealth), a genome-scale metabolic model of Nocardia higoensis NBRC 100133: subsystems with one or two reactions
The model file names no subsystems; reactions are grouped by the subsystem or pathway that their identifiers have in BiGG, VMH, KEGG or MetaCyc, so a group may be only a fragment of its pathway.
Gene identifiers with a prefix, such as nfa:NFA_5100, appear to be sequence matches in KEGG and can belong to other species.

unsaturated, even numbered fatty acid beta-oxidation
1. Atech2, EC 4.2.1.119, 4.2.1.17, 4.2.1.55
   3-Hydroxybutanoyl-CoA ⇌ H2O + Crotonyl-CoA  (cytosol)
   Genes: nfa:NFA_5100 or nca:Noca_0802 or nno:NONO_c43290 or nfr:ERS450000_03402 or mmi:MMAR_4758 or fal:FRAAL4766 or psim:KR76_22220 or nbr:O3I_040575 or nfa:NFA_3830 or rrz:CS378_17260 or mthn:4412656_03081 or sphr:BSY17_3460 or nfr:ERS450000_03436 or nfr:ERS450000_05626 or nfr:ERS450000_03074 or sct:SCAT_p0756 or nsl:BOX37_18470 or nfr:ERS450000_04885 or nfa:NFA_10390 or nfr:ERS450000_04545 or msao:MYCSP_03450 or bsol:FSW04_05600 or fre:Franean1_2724 or sok:D0B54_16600 or noz:DMB37_23820 or rcr:NCTC10994_00943 or dex:HWD60_13890 or amq:AMETH_1832 or nfr:ERS450000_03754

Bisphenol degradation
1. 4-Hydroxyacetophenone Monooxygenase, EC 1.14.13.84
   4'-Hydroxyacetophenone + NADPH + O2 → 4-Hydroxyphenylacetate + H2O + NADP  (cytosol)
   Genes: mcht:MCHIJ_02010 or gta:BCM27_11715 or gor:KTR9_3188 or gom:D7316_04266 or abai:IMCC26256_111801
2. 2,4'-dihydroxyacetophenone oxidoreductase (C-C-bond-cleaving), EC 1.13.11.41
   Resacetophenone + O2 → Formate + 2 H+ + 4-Hydroxybenzoate  (cytosol)
   Genes: mms:mma_3547

4-hydroxyphenylacetate degradation
1. 4-Hydroxy-2-Oxo-Heptandioate Succinate Semialdehyde-Lyase (Pyruvate-Forming), EC 4.1.2.-, 4.1.2.52
   4-Hydroxy-2-ketopimelate ⇌ Pyruvate + 4-Oxobutanoate  (cytosol)
   Genes: art:Arth_3525 or rrt:4535765_04581

Butirosin and neomycin biosynthesis
1. FMNH2:NAD+ oxidoreductase, EC 1.5.1.-, 1.5.1.29, 1.5.1.39
   NAD + FMNH2 ⇌ NADH + FMN + H+  (cytosol)
   Genes: bamb:BAPNAU_0352 or aak:AA2016_6033 or ndk:I601_2566
2. FMN reductase, EC 1.5.1.-, 1.5.1.29, 1.5.1.38
   NADPH + FMN + H+ ⇌ NADP + FMNH2  (cytosol)
   Genes: bamb:BAPNAU_0352 or pig:EGT29_27040 or rrt:4535765_01591 or mxe:MYXE_10090 or nfa:NFA_54320 or rav:AAT18_09685 or alh:G6N82_04575

flaviolin dimer and mompain biosynthesis
1. flaviolin,NADPH:oxygen oxidoreductase, EC 1.14.21.7
   2 Flaviolin + NADPH + O2 + H+ → 3,8'-Biflaviolin + 2 H2O + NADP  (cytosol)
   Genes: spav:Spa2297_04360 or sen:SACE_1242 or sls:SLINC_1367 or sgs:AVL59_15725 or kphy:AOZ06_26080 or sacg:FDZ84_36320
2. flaviolin,NADPH:oxygen oxidoreductase, EC 1.14.21.7
   2 Flaviolin + NADPH + O2 + H+ → 3,3'-Biflaviolin + 2 H2O + NADP  (cytosol)
   Genes: spav:Spa2297_04360 or sen:SACE_1242 or sls:SLINC_1367 or sgs:AVL59_15725 or kphy:AOZ06_26080 or sacg:FDZ84_36320

Sphingolipid metabolism
1. Sulfatide sulfohydrolase, EC 3.1.6.1, 3.1.6.8
   Sulfatide + H2O ⇌ Sulfate + Cerebroside + H+  (cytosol)
   Genes: gim:F1728_15760 or vir:X953_15095
2. N-Acylsphingosine amidohydrolase, EC 3.5.1.23
   Ceramide + H2O ⇌ Sphingoid + Fatty acid  (cytosol)
   Genes: nfr:ERS450000_03561 or nfa:NFA_6470

Ethylbenzene degradation
1. R05506, EC 2.3.1.-, 2.3.1.16
   Benzoyl acetyl-CoA + CoA ⇌ Benzoyl-CoA + Acetyl-CoA  (cytosol)
   Genes: rrt:4535765_04346 or nno:NONO_c43390 or gom:D7316_03223 or shy:SHJG_1758 or nfr:ERS450000_04317 or amd:AMED_3855 or rhs:A3Q41_02354 or sle:sle_61190 or nfr:ERS450000_05583 or fri:FraEuI1c_5285 or daer:H9K75_16900

pyruvate fermentation to acetate and lactate I
1. Pyruvate Dehydrogenase, EC 1.2.1.-, 1.2.1.M10, 1.2.4.1
   NAD + CoA + Pyruvate ⇌ NADH + CO2 + Acetyl-CoA  (cytosol)
   Genes: hsn:DV733_05575 or nsr:NS506_04413 or nbr:O3I_019200 or nno:NONO_c51140 or nfr:ERS450000_04616 or nfr:ERS450000_03093 or dru:Desru_3401 or nfr:ERS450000_02547 or nsr:NS506_04414 or ntp:CRH09_11370 or gea:GARCT_01080 or nfa:NFA_10210 or nsr:NS506_04412 or nfa:NFA_10220 or vmo:VMUT_1161 or nah:F5544_18900 or ais:BUW96_19380

superpathway of cytosolic glycolysis (plants), pyruvate dehydrogenase and TCA cycle
1. 2-Oxoglutarate dehydrogenase complex, EC 1.2.1.M9, 1.2.4.2, 1.8.1.4
   NAD + CoA + 2-Oxoglutarate ⇌ NADH + CO2 + Succinyl-CoA  (cytosol)
   Genes: hsn:DV733_05575 or nfr:ERS450000_04616 or dru:Desru_3401 or ntp:CRH09_11370 or gob:Gobs_4170 or gea:GARCT_01080 or nfa:NFA_16900

Aminoacyl-tRNA biosynthesis
1. Glu-Trna(Gln):L-Glutamine Amido-Ligase(Adp-Forming), EC 6.3.5.7
   Glu-tRNA(Gln) + H2O + ATP + L-Glutamine ⇌ Gln-tRNA(Gln) + ADP + Phosphate + L-Glutamate + H+  (cytosol)
   Genes: nfa:NFA_42590 or rrz:CS378_24490 or nfr:ERS450000_05672 or nfa:NFA_42580 or nfa:NFA_11700 or rpy:Y013_25560
2. Asp-tRNA(Asn):L-glutamine amido-ligase (ADP-forming), EC 6.3.5.6
   Asn-tRNA(Asn) + ADP + Phosphate + L-Glutamate + 2 H+ ⇌ Asp-tRNA(Asn) + H2O + ATP + L-Glutamine  (cytosol)
   Genes: nfa:NFA_42590 or rrz:CS378_24490 or nfr:ERS450000_05672 or nfa:NFA_42580 or nfa:NFA_11700 or rpy:Y013_25560

molybdenum cofactor biosynthesis
1. ATP:molybdopterin adenylyltransferase, EC 2.7.7.75
   Molybdopterin + ATP ⇌ 5'-O-{[({[(5aR,8R,9aR)-2-amino-4-oxo-6-sulfanyl-7-sulfido-3,5,5a,8,9a,10-hexahydro-4H-pyrano[3,2-g]pteridin-8-yl]methoxy}phosphinato)oxy]phosphinato}adenosine + PPi  (cytosol)
   Genes: tmai:FVE67_01510 or rpne:NCTC8284_03738 or mana:MAMMFC1_03367
2. Adenylyl-Molybdopterin:Molybdate Molybdate Transferase (Amp-Forming), EC 2.10.1.1
   Molybdate + 5'-O-{[({[(5aR,8R,9aR)-2-amino-4-oxo-6-sulfanyl-7-sulfido-3,5,5a,8,9a,10-hexahydro-4H-pyrano[3,2-g]pteridin-8-yl]methoxy}phosphinato)oxy]phosphinato}adenosine + H+ ⇌ Mo-molybdopterin + H2O + AMP  (cytosol)
   Genes: iva:Isova_2221 or nfa:NFA_49520 or nbr:O3I_034690 or aai:AARI_04680 or lxl:KDY119_02433 or nfr:ERS450000_05598

L-lysine degradation VI
1. L-Lysine:2-oxoglutarate 6-aminotransferase, EC 2.6.1.36
   2-Oxoglutarate + L-Lysine ⇌ 2-Aminoadipate 6-semialdehyde + L-Glutamate  (cytosol)
   Genes: nfa:NFA_9840

beta-alanine biosynthesis II
1. Propionate--Coa Ligase, EC 6.2.1.1, 6.2.1.17
   ATP + CoA + Propionate → PPi + AMP + H+ + Propionyl-CoA  (cytosol)
   Genes: tts:Ththe16_1264 or msv:Mesil_1587 or rch:RUM_09930 or nfr:ERS450000_05763 or rrz:CS378_10925 or nfa:NFA_6660 or mrb:Mrub_1301 or nfr:ERS450000_03893 or lok:Loa_02491 or nah:F5544_15515 or azz:DEW08_02685 or gom:D7316_03227 or nod:FOH10_15085

cyanate degradation
1. Carbonic acid hydro-lyase, EC 4.2.1.1
   H+ + H2CO3 ⇌ H2O + CO2  (cytosol)
   Genes: nfa:NFA_37150 or mrm:A7982_13556 or sur:STAUR_2177 or nad:NCTC11293_03425 or nfa:NFA_4300 or mbd:MEBOL_006903 or nad:NCTC11293_04191

Sesquiterpenoid and triterpenoid biosynthesis
1. Pentalenene,Nadph:Oxygen 13-Oxidoreductase, EC 1.14.13.133
   Pentalenene + 2 NADPH + 2 O2 + 2 H+ ⇌ (1R,3aR,5aS,8aR)-1,7,7-trimethyl-1,2,3,3a,5a,6,7,8-octahydrocyclopenta[c]pentalene-4-carbaldehyde + 3 H2O + 2 NADP  (cytosol)
   Genes: sle:sle_13150

Ether lipid metabolism
1. R07385, EC 3.1.4.4
   Plasmenylethanolamine + H2O ⇌ Aminoethanol + 2-Acyl-1-(1-alkenyl)-sn-glycero-3-phosphate + H+  (cytosol)
   Genes: bue:BRPE67_BCDS02640

Tropane, piperidine and pyridine alkaloid biosynthesis
1. (E)-cinnamoyl-CoA:(R)-phenyllactate CoA-transferase, EC 2.8.3.17
   (E)-Cinnamoyl-CoA + PLCT ⇌ (R)-Phenyllactyl-CoA + H+ + (E)-Cinnamate  (cytosol)
   Genes: pcol:F1325_16665

Dioxin degradation
1. 2-Hydroxy-6-oxo-(2'-aminophenyl)-hexa-2,4-dienoate benzoylhydrolase, EC 3.7.1.-, 3.7.1.13
   2-Hydroxy-6-oxo-(2'-aminophenyl)-hexa-2,4-dienoate + H2O → H+ + Anthranilate + Oxopent-4-enoate  (cytosol)
   Genes: ssan:NX02_18960
2. Salicylate Nadh Oxygen Oxidoreductase 1 Hydroxylating Decarboxylating, EC 1.14.13.1
   SALC + NADH + O2 + 2 H+ → H2O + NAD + CO2 + Catechol  (cytosol)
   Genes: sand:H3309_14000 or roa:Pd630_LPD07736

D-Arginine and D-ornithine metabolism
1. D-Threo-2,4-Diaminopentanoate:Nadp+ Oxidoreductase(Deaminating), EC 1.4.1.12
   2,4-Diaminopentanoate + H2O + NADP ⇌ 2-Amino-4-oxopentanoate + NADPH + NH3 + H+  (cytosol)
   Genes: mmin:MMIN_35090 or mhib:MHIB_13410 or nfa:NFA_25860 or sbh:SBI_01547 or actw:F7P10_38010
2. D-threo-2,4-diaminopentanoate:NAD+ oxidoreductase (deaminating), EC 1.4.1.12
   H2O + NAD + 2,4-Diaminopentanoate ⇌ NADH + NH3 + H+ + 2-Amino-4-oxopentanoate  (cytosol)
   Genes: mmin:MMIN_35090 or mhib:MHIB_13410 or nfa:NFA_25860 or sbh:SBI_01547 or actw:F7P10_38010

sulfide oxidation III (persulfide dioxygenase)
1. S-sulfanylglutathione:oxygen oxidoreductase, EC 1.13.11.18
   S-Sulfanylglutathione + H2O + O2 → GSH + H+ + Sulfite  (cytosol)
   Genes: cbaa:SRAA_0536

N-Glycan biosynthesis
1. GDPmannose:dolichyl-phosphate O-beta-D-mannosyltransferase, EC 2.4.1.83
   Dolichyl phosphate + H+ + GDP-mannose ⇌ Dolichyl phosphate D-mannose + GDP  (cytosol)
   Genes: ttn:TTX_0697 or wwe:P147_WWE3C01G0083 or ncy:NOCYR_0622 or nph:NP_4658A or pyw:PYWP30_00685
2. Dolichyl-phosphate beta-glucosyltransferase, EC 2.4.1.117
   UDP-glucose + H+ + Dolichyl phosphate ⇌ Dolichyl beta-D-glucosyl phosphate + UDP  (cytosol)
   Genes: ppd:Ppro_2693

Isoflavonoid biosynthesis
1. 2',7-dihydroxy-4',5'-methylenedioxyisoflavone reductase, EC 1.3.1.45
   Vestitone + NADP ⇌ 2'-Hydroformononetin + NADPH + 2 H+  (cytosol)
   Genes: kal:KALB_4835

Novobiocin biosynthesis
1. rxn07152
   2-Pyrroline-2-carboxyl-[pcp] ⇌ Pyrrole-2-carboxyl-[pcp] + 2 H+  (cytosol)
   Genes: ag:AAN65231

Biosynthesis of vancomycin group antibiotics
1. rxn04480
   dTDP 1-ester with (6R)-5,6-dihydro-4-hydroxy-6-methyl-5-oxo-2H-pyran + Pyridoxamine phosphate ⇌ Pyridoxal phosphate + dTDP-3-amino-2,3,6-trideoxy-D-threo-hexopyranos-4-ulose  (cytosol)
   Genes: mali:EYF70_28005
2. rxn04476
   dTDP-3-amino-2,3,6-trideoxy-D-threo-hexopyranos-4-ulose + S-Adenosyl-L-methionine → dTDP-3-amino-2,3,6-trideoxy-C-methyl-D-erythro-hexopyranos-4-ulose + S-Adenosyl-homocysteine + H+  (cytosol)
   Genes: ahm:TL08_05820

phenazine-1-carboxylate biosynthesis
1. (2S)-2-Amino-4-Deoxychorismate:L-Glutamate Aminotransferase, EC 2.6.1.86
   L-Glutamine + Chorismate ⇌ 2-amino-2-deoxyisochorismic acid + L-Glutamate  (cytosol)
   Genes: mste:MSTE_00260

gallate degradation II
1. Gallate:oxygen 3,4-oxidoreductase (decyclizing), EC 1.13.11.3
   Gallate + O2 → 2-Pyrone-4,6-dicarboxylate + H2O + H+  (cytosol)
   Genes: krh:KRH_06050 or gpo:GPOL_c26860 or rag:B739_1836

Atrazine degradation
1. 4-(Ethylamino)-2-Hydroxy-6-(Isopropylamino)-1,3,5-Triazine Ethylaminohydrolase, EC 3.5.4.43, 3.5.99.3
   Hydroxyatrazine + H2O + H+ ⇌ N-Isopropylammelide + Ethylamine  (cytosol)
   Genes: lit:FPZ52_15265
2. 4-(Ethylamino)-2-Hydroxy-6-(Isopropylamino)-1,3,5-Triazine Ethylaminohydrolase, EC 3.5.99.3
   2-Chloro-4-hydroxy-6-amino-1,3,5-triazine + H2O ⇌ Ammelide + H+ + Cl-  (cytosol)
   Genes: lit:FPZ52_15265

patulin biosynthesis
1. Acyl-Coa:Malonyl-Coa C-Acyltransferase (Decarboxylating, Oxoacyl-Reducing, Thioester-Hydrolysing And Cyclizing), EC 2.3.1.165
   NADPH + Acetyl-CoA + 3 H+ + 3 Malonyl-CoA → 6-Methylsalicylate + H2O + NADP + 4 CoA + 3 CO2  (cytosol)
   Genes: pseh:XF36_29085

acetyl-CoA fermentation to butanoate II
1. (S)-3-Hydroxybutanoyl-CoA:NADP+ oxidoreductase, EC 1.1.1.157, 1.1.1.36
   3-Hydroxybutanoyl-CoA + NADP ⇌ NADPH + H+ + Acetoacetyl-CoA  (cytosol)
   Genes: nfa:NFA_52290 or gbr:Gbro_4129 or rav:AAT18_06465

methanol oxidation to carbon dioxide
1. S-(Hydroxymethyl)Mycothiol:Nad+ Oxidoreductase, EC 1.1.1.306
   (1S,2R,3R,4S,5S,6R)-2,3,4,5,6-pentahydroxycyclohexyl 2-{[N-acetyl-S-(hydroxymethyl)-L-cysteinyl]amino}-2-deoxy-alpha-D-glucopyranoside + NAD ⇌ S-Formylmycothiol + NADH + H+  (cytosol)
   Genes: noz:DMB37_10245 or bfa:Bfae_21860

Phosphonate and phosphinate metabolism
1. acetyl-CoA:demethylphosphinothricin N-acetyltransferase, EC 2.3.1.-, 2.3.1.183
   Demethylphosphinothricin + Acetyl-CoA ⇌ CoA + H+ + N-Adpt  (cytosol)
   Genes: mmw:Mmwyl1_0488
2. N-acetyldemethylphosphinothricin:L-alanine:L-alanine ligase(AMP-forming)
   N-Adpt + H2O + 3 ATP + 2 L-Alanine ⇌ N-Acetyldemethylphosphinothricin tripeptide + 3 PPi + 3 AMP + 6 H+  (cytosol)
   Genes: ag:CAJ14037

superpathway of seleno-compound metabolism
1. O3-Acetyl-L-serine acetate-lyase (adding hydrogen sulfide), EC 2.5.1.47
   O-Acetyl-L-serine + Selenide ⇌ Acetate + Selenocysteine  (cytosol)
   Genes: nfr:ERS450000_04736 or pfla:Pflav_073950

Puromycin biosynthesis
1. rxn03942, EC 2.3.-.-
   N6,N6,O-Trimethylpuromycin-5'-phosphate + Acetyl-CoA → N-Acetyl-N6,N6,O-tridemethylpuromycin-5'-phosphate + CoA + H+  (cytosol)
   Genes: ag:AAA64928

citrate lyase activation
1. Atp:3'-Dephospho-Coa 5-Triphosphoribosyltransferase, EC 2.4.2.52, 2.7.8.25
   ATP + Dephospho-CoA ⇌ 2'-(5''-triphosphoribosyl)-3'-dephospho-CoA + Adenine  (cytosol)
   Genes: auh:AWM75_07060

enterobacterial common antigen biosynthesis
1. Udp-N-Acetyl-D-Glucosamine:Undecaprenyl-Phosphate N-Acetyl-D-Glucosamine Phosphotransferase, EC 2.7.8.33
   UDP-N-acetylglucosamine + Undecaprenylphosphate ⇌ Undecaprenyl diphospho N-acetyl-glucosamine + UMP  (cytosol)
   Genes: nfr:ERS450000_03054

bile acid 7alpha-dehydroxylation
1. 7alpha,12alpha-dihydroxy-3-oxochol-4-enoate hydro-lyase, EC 4.2.1.106
   7alpha,12alpha-Dihydroxy-3-oxochol-4-enoate → 12alpha-Hydroxy-3-oxochola-4,6-dienoate + H2O  (cytosol)
   Genes: ag:AAC45413 or ag:ACF20986

Biosynthesis of siderophore group nonribosomal peptides
1. (2S,3S)-2,3-dihydro-2,3-dihydroxybenzoate:NAD+ oxidoreductase, EC 1.3.1.28
   2,3-Dihydroxy-2,3-dihydrobenzoate + NAD → NADH + H+ + 2,3-Dihydroxybenzoate  (cytosol)
   Genes: actn:L083_5374
2. Isochorismate Pyruvate-Lyase (Salicylate-Forming), EC 4.2.99.21
   Isochorismate → Pyruvate + SALC  (cytosol)
   Genes: nfa:NFA_6190

Lipoic acid metabolism
1. octanoyl-[acp]:protein N6-octanoyltransferase, EC 2.3.1.181
   Apoprotein + Octanoyl-ACP ⇌ Protein N6-(octanoyl)lysine + H+ + ACP  (cytosol)
   Genes: nfa:NFA_16870

superpathway of (Kdo)2-lipid A biosynthesis
1. D-Arabinose-5-Phosphate Aldose-Ketose-Isomerase, EC 5.3.1.13
   D-Ribulose5-phosphate ⇌ D-Arabinose5-phosphate  (cytosol)
   Genes: rce:RC1_3797

base-degraded thiamine salvage
1. 4-amino-5-aminomethyl-2-methylpyrimidine aminohydrolase, EC 3.5.99.2
   NH3 + Toxopyrimidine → (4-amino-2-methylpyrimidin-5-yl)methanaminium + H2O + H+  (cytosol)
   Genes: nfa:NFA_14600

rebeccamycin biosynthesis
1. 4'-demethylrebeccamycin D-glucose-lyase, EC 4.3.3.5
   1,11-dichloro-12-(beta-D-glucopyranosyl)-12,13-dihydro-5H-indolo[2,3-a]pyrrolo[3,4-c]carbazole-5,7(6H)-dione + H2O ⇌ Dichloroarcyriaflavin A + beta-D-Glucose  (cytosol)
   Genes: ag:BAC10673

iron reduction and absorption
1. RXN-9458.ce
   2 Fe2+ [extracellular] ⇌ 2 Fe2+ [cytosol]

L-methionine biosynthesis IV (archaea)
1. rxn41427_c, EC 2.8.1.m
   2 Reduced-ferredoxins + 3 H+ + H2S + L-Aspartate4-semialdehyde ⇌ 2 Oxidized-ferredoxins + H2O + Homocysteine  (cytosol)

L-lysine biosynthesis I
1. L-Aspartate-4-Semialdehyde Hydro-Lyase (Adding Pyruvate And Cyclizing), EC 4.2.1.52
   Pyruvate + L-Aspartate4-semialdehyde → Dihydrodipicolinate + 2 H2O + H+  (cytosol)

1,3-propanediol biosynthesis (engineered)
1. D-glucose transport in via proton symport
   D-Glucose [extracellular] + H+ [extracellular] ⇌ D-Glucose [cytosol] + H+ [cytosol]